One subsystem of SRR9206178.asm1 (Gibbons-Lab/2021_microbiome_course_data), a genome-scale metabolic model of an organism or community that the file does not name: 17 reactions and 12 genes.
The model file names no subsystems; reactions are grouped by the subsystem or pathway that their identifiers have in BiGG, VMH, KEGG or MetaCyc, so a group may be only a fragment of its pathway.

1. Tetrahydrodipicolinate acetyltransferase, EC 2.3.1.-, 2.3.1.89
   Acetyl-CoA + H2O + 2,3,4,5-Tetrahydrodipicolinate <=> N Acetyl L 2 amino 6 oxopimelate + Coenzyme A  (cytosol)
   Genes: k141_57_28

2. Acetyl L L diaminopimelate aminotransferase
   N Acetyl L 2 amino 6 oxopimelate + L-Glutamate => N6 Acetyl LL 2 6 diaminopimelate + 2-Oxoglutarate  (cytosol)
   Genes: k141_13_393

3. N6 acetyl LL 2 6 diaminoheptanedioate amidohydrolase
   N6 Acetyl LL 2 6 diaminopimelate + H2O <=> LL-2,6-Diaminoheptanedioate + Acetate  (cytosol)

4. Histidinol phosphate transaminase, EC 2.6.1.9
   L-Glutamate + 3-(Imidazol-4-yl)-2-oxopropyl phosphate <=> 2-Oxoglutarate + L-Histidinol phosphate  (cytosol)
   Genes: k141_30_262

5. Dihydroxy acid dehydratase  2 3 dihydroxy 3 methylpentanoate
   (R)-2,3-Dihydroxy-3-methylpentanoate => R 2 Oxo 3 methylpentanoate + H2O  (cytosol)
   Genes: k141_58_297

6. Isoleucine dehydrogenase, EC 1.4.1.20, 1.4.1.9
   H2O + L-Isoleucine + Nicotinamide adenine dinucleotide <=> R 2 Oxo 3 methylpentanoate + H+ + Nicotinamide adenine dinucleotide - reduced + Ammonium  (cytosol)

7. 3 hydroxyisobutyrate dehydrogenase
   3-Hydroxy-2-methylpropanoate + Nicotinamide adenine dinucleotide => 2-Methyl-3-oxopropanoate + H+ + Nicotinamide adenine dinucleotide - reduced  (cytosol)

8. Imidazole glycerol 3 phosphate synthase, EC 2.4.2.-, 4.1.3.-
   L-Glutamine + 5-[(5-phospho-1-deoxyribulos-1-ylamino)methylideneamino]-1-(5-phosphoribosyl)imidazole-4-carboxamide => 5-Amino-1-(5-Phospho-D-ribosyl)imidazole-4-carboxamide + D-erythro-1-(Imidazol-4-yl)glycerol 3-phosphate + L-Glutamate + H+  (cytosol)
   Genes: k141_30_130 or (k141_30_130 and k141_30_132)

9. Imidazolonepropionase, EC 3.5.2.7
   4-Imidazolone-5-propanoate + H2O => N-Formimidoyl-L-glutamate  (cytosol)
   Genes: k141_57_123

10. L methionine S oxide reductase  trdrd, EC 1.8.4.13, 1.8.4.14
   L Methionine S oxide + Reduced thioredoxin => H2O + L-Methionine + Oxidized thioredoxin  (cytosol)
   Genes: k141_58_125

11. L methionine R oxide  H2O2
   Hydrogen peroxide + L-Methionine => H2O + L methionine R oxide  (cytosol)
   Genes: k141_58_125

12. L methionine R oxide reductase  trdrd
   L methionine R oxide + Reduced thioredoxin => H2O + L-Methionine + Oxidized thioredoxin  (cytosol)
   Genes: k141_58_125

13. Phosphoribosyl AMP cyclohydrolase, EC 3.5.4.19
   H2O + 1-(5-Phosphoribosyl)-AMP => 1-(5-Phosphoribosyl)-5-[(5-phosphoribosylamino)methylideneamino]imidazole-4-carboxamide  (cytosol)
   Genes: k141_30_129

14. 5 deoxyribos 5 ylhomocysteinase, EC 4.4.1.21
   H2O + S-Ribosyl-L-homocysteine => L-Homocysteine + D-Ribose  (cytosol)

15. O succinylhomoserine lyase  methanethiol, EC 4.2.99.9
   Methanethiol + O-Succinyl-L-homoserine => H+ + L-Methionine + Succinate  (cytosol)
   Genes: k141_58_101

16. Tryptophanase  L cysteine, EC 4.4.1.1, 4.4.1.28, 4.4.1.8
   L-Cysteine + H2O => Hydrogen sulfide + Ammonium + Pyruvate  (cytosol)
   Genes: k141_29_115

17. 2 keto 4 methylthiobutyrate transamination
   2-keto-4-methylthiobutyrate + L-Aspartate => L-Methionine + Oxaloacetate  (cytosol)
   Genes: k141_43_15

Genes: k141_57_28, k141_13_393, k141_58_297, k141_30_262, k141_30_130, k141_30_132, k141_57_123, k141_58_125, k141_30_129, k141_58_101, k141_29_115, k141_43_15

Subsystem: Amino acids and related molecules